Diaphorobacter-nitroreducens (paromita98/RECONSTRUCTION-OF-GENOME-SCALE-METABOLIC-MODEL): UDP-N-acetylmuramoyl-pentapeptide biosynthesis II (lysine-containing)
Organism: Diaphorobacter nitroreducens
10 reactions and 6 genes.

1. glutamate racemase (rxn00193_c0), EC 5.1.1.3
   L-Glutamate <=> D-Glutamate  (cytosol)
   KEGG R00260; MetaNetX MNXR100288

2. UDP-N-acetylmuramoyl-L-alanine:D-glutamate ligase(ADP-forming) (rxn02008_c0), EC 6.3.2.9
   ATP + D-Glutamate + UDP-N-acetylmuramoyl-L-alanine => Phosphate + H+ + ADP + UDP-N-acetylmuramoyl-L-alanyl-D-glutamate  (cytosol)
   Genes: NZ_CP016278_1_3819405_3820886
   KEGG R02783; MetaNetX MNXR105038

3. UDP-N-acetylmuramoyl-L-alanyl-D-glutamate:L-lysine gamma-ligase (ADP-forming) (rxn02009_c0), EC 6.3.2.7
   ATP + L-Lysine + UDP-N-acetylmuramoyl-L-alanyl-D-glutamate => Phosphate + H+ + ADP + UDP-N-acetylmuramoyl-L-alanyl-D-glutamyl-L-lysine  (cytosol)
   Genes: NZ_CP016278_1_3814884_3816383

4. UDP-N-acetylmuramoyl-L-alanyl-D-glutamyl-L-lysine:alanyl-D-alanine ligase (ADP-forming) (rxn03140_c0), EC 6.3.2.10
   ATP + Ala-Ala + UDP-N-acetylmuramoyl-L-alanyl-D-glutamyl-L-lysine => Phosphate + H+ + ADP + UDP-N-acetylmuramoyl-L-alanyl-D-glutamyl-L-lysyl-D-alanyl-D-alanine  (cytosol)

5. Phosphoenolpyruvate:UDP-N-acetyl-D-glucosamine 1-carboxyvinyl-transferase (rxn00461_c0), EC 2.5.1.7
   Phosphoenolpyruvate + UDP-N-acetylglucosamine => Phosphate + UDP-N-acetylglucosamine enolpyruvate  (cytosol)
   Genes: NZ_CP016278_1_2417735_2416416
   KEGG R00660; MetaNetX MNXR105032

6. UDP-N-acetylmuramate:NADP+ oxidoreductase (rxn02284_c0), EC 1.3.1.98, 1.1.1.158
   H+ + NADH + UDP-N-acetylglucosamine enolpyruvate => NAD + UDP-MurNAc  (cytosol)
   Genes: NZ_CP016278_1_548213_549256
   MetaNetX MNXR108012

7. UDP-N-acetylmuramate:L-alanine ligase (ADP-forming) (rxn02286_c0), EC 6.3.2.8
   ATP + L-Alanine + UDP-MurNAc => Phosphate + H+ + ADP + UDP-N-acetylmuramoyl-L-alanine  (cytosol)
   Genes: NZ_CP016278_1_3823472_3824842
   MetaNetX MNXR105039

8. UDP-N-acetylmuramate:NADP+ oxidoreductase (rxn02285_c0), EC 1.3.1.98, 1.1.1.158
   H+ + NADPH + UDP-N-acetylglucosamine enolpyruvate => NADP + UDP-MurNAc  (cytosol)
   Genes: NZ_CP016278_1_548213_549256
   MetaNetX MNXR105041

9. D-AlanineD-Alanine ligase (ADP-forming) (rxn00851_c0), EC 6.3.2.4
   ATP + 2 D-Alanine => Phosphate + H+ + ADP + Ala-Ala  (cytosol)
   Genes: NZ_CP016278_1_3824938_3825852
   KEGG R01150; MetaNetX MNXR95678

10. UDP-N-acetylmuramoyl-L-alanyl-D-glutamyl-meso-2,6-diaminoheptanedioate:D-alanyl-D-alanine ligase(ADP-forming) (rxn03164_c0), EC 6.3.2.10
   ATP + Ala-Ala + UDP-N-acetylmuramoyl-L-alanyl-D-gamma-glutamyl-meso-2-6-diaminopimelate => Phosphate + H+ + ADP + UDP-N-acetylmuramoyl-L-alanyl-D-glutamyl-6-carboxy-L-lysyl-D-alanyl- D-alanine  (cytosol)
   KEGG R04617; MetaNetX MNXR109004